Purine catabolism in Ruminococcus bicirculans ERR1022350
Subsystem of AGORA2 Ruminococcus bicirculans ERR1022350, a genome-scale metabolic model of Ruminococcus bicirculans ERR1022350, version 2.01. It holds 7 reactions and 4 genes.

1. 5aizc decarboxylase, EC 4.1.1.21
   5-amino-1-(5-phospho-D-ribosyl)imidazole-4-carboxylate + H+ → 5-amino-1-(5-phospho-D-ribosyl)imidazole + CO2  (cytosol)
   Genes: (unknown gene and ERR1022350.contigs.RAST.CDS.1930) or ERR1022350.contigs.RAST.CDS.1930

2. Purine-Nucleoside Phosphorylase (Deoxyadenosine), EC 2.4.2.1
   2-deoxyadenosine + phosphate ⇌ 2-Deoxy-D-ribose 1-phosphate + Adenine  (cytosol)
   Genes: ERR1022350.contigs.RAST.CDS.2573

3. Purine-Nucleoside Phosphorylase (Deoxyguanosine), EC 2.4.2.1, 2.4.2.4
   Deoxyguanosine + phosphate ⇌ 2-Deoxy-D-ribose 1-phosphate + Guanine  (cytosol)
   Genes: ERR1022350.contigs.RAST.CDS.2573

4. Purine-Nucleoside Phosphorylase (Deoxyinosine), EC 2.4.2.1, 2.4.2.4
   Deoxyinosine + phosphate ⇌ 2-Deoxy-D-ribose 1-phosphate + Hypoxanthine  (cytosol)
   Genes: ERR1022350.contigs.RAST.CDS.2573

5. Purine-Nucleoside Phosphorylase (Inosine), EC 2.4.2.1, 2.4.2.15
   Inosine + phosphate ⇌ Hypoxanthine + alpha-D-Ribose 1-phosphate  (cytosol)
   Genes: ERR1022350.contigs.RAST.CDS.2573

6. Purine-Nucleoside Phosphorylase (Guanosine), EC 2.4.2.1, 2.4.2.15
   Guanosine + phosphate ⇌ Guanine + alpha-D-Ribose 1-phosphate  (cytosol)
   Genes: ERR1022350.contigs.RAST.CDS.2573

7. Xanthine phosphoribosyltransferase, reversible, EC 2.4.2.22, 2.4.2.8
   Diphosphate + Xanthosine 5-phosphate ⇌ 5-Phospho-alpha-D-ribose 1-diphosphate + Xanthine  (cytosol)
   Genes: ERR1022350.contigs.RAST.CDS.704 or ERR1022350.contigs.RAST.CDS.1363

Genes: ERR1022350.contigs.RAST.CDS.1930, ERR1022350.contigs.RAST.CDS.2573, ERR1022350.contigs.RAST.CDS.704, ERR1022350.contigs.RAST.CDS.1363